699034.5 (emmamglass/PATHGENN): Transport
Organism: Clostridioides difficile BI1
40 reactions.
The model file names no subsystems; reactions are grouped by the subsystem or pathway that their identifiers have in BiGG, VMH, KEGG or MetaCyc, so a group may be only a fragment of its pathway.

reaction | equation | compartment | EC | gene rule | PMID
rxn46214_c: Cotransport of L-leucine and H+ | 2 H+ [extracellular] + 2 L-Leucine [extracellular] ⇌ 2 H+ [cytosol] + 2 L-Leucine [cytosol] | several | - | - | -
rxn05549_c: Monosaccharide-Transporting Atpase | Thyminose [extracellular] + H2O [extracellular] + ATP [cytosol] → ADP [cytosol] + Phosphate [cytosol] + H+ [cytosol] + Thyminose [cytosol] | several | 3.6.3.17 | - | -
rxn29122_c: TRANS-RXN0-240.cp | BIOT [extracellular] ⇌ BIOT [cytosol] | several | - | - | -
rxn08924_c: Mg2+-Importing Atpase | H2O [extracellular] + ATP [cytosol] + Mg [extracellular] → ADP [cytosol] + Phosphate [cytosol] + H+ [cytosol] + Mg [cytosol] | several | 3.6.3.2, 7.2.2.m | - | -
COG3601_c: Pyridoxine active transporter | Pyridoxol [extracellular] + H2O [cytosol] + ATP [cytosol] → ADP [cytosol] + Phosphate [cytosol] + H+ [cytosol] + Pyridoxol [cytosol] | several | - | - | -
rxn08982_c: sodium proton antiporter (H:NA is 1.5) (periplasm) | 2 Na+ [extracellular] + 3 H+ [extracellular] ⇌ 2 Na+ [cytosol] + 3 H+ [cytosol] | several | - | - | -
rxn09019_c: nitrite Reductase (Menaquinole-8, periplasm) | Nitrite [extracellular] + 3 Menaquinol 8 [extracellular] + H+ [extracellular] → 3 Menaquinone 8 [cytosol] + 2 H2O [cytosol] + NH3 [cytosol] | several | - | - | -
rxn30531_c: Trithionate Reductase | Trithionate [extracellular] + Menaquinol 8 [extracellular] ⇌ Sulfite [cytosol] + H2S2O3 [cytosol] + Menaquinone 8 [cytosol] | several | - | - | -
rxn12575_c: D-Glucose 6-phosphate transport via proton symport | D-glucose-6-phosphate [extracellular] + H+ [extracellular] ⇌ H+ [cytosol] + D-glucose-6-phosphate [cytosol] | several | - | - | -
rxn05563_c: Glucose-6-phosphate transport via phosphate antiport | D-glucose-6-phosphate [extracellular] + 2 Phosphate [extracellular] ⇌ 2 Phosphate [cytosol] + D-glucose-6-phosphate [cytosol] | several | - | - | -
rxn08947_c: manganese transport in via permease (no H+) | Mn2+ [extracellular] ⇌ Mn2+ [cytosol] | several | - | - | -
rxn05145_c: Phosphate-Transporting Atpase | H2O [extracellular] + Phosphate [extracellular] + ATP [cytosol] → ADP [cytosol] + 2 Phosphate [cytosol] + H+ [cytosol] | several | 3.6.3.27, 3.A.1.7.-, 7.3.2.1 | - | -
rxn09166_c: Pantothenate transport via diffusion (extracellular to periplasm) | PAN [extracellular] ⇌ PAN [cytosol] | several | - | - | -
rxn08069_c: adenosine transport via diffusion (extracellular to periplasm) | Adenosine [extracellular] ⇌ Adenosine [cytosol] | several | - | - | -
rxn09300_c: Thiamine transport via diffusion (extracellular to periplasm) | Thiamin [extracellular] ⇌ Thiamin [cytosol] | several | - | - | -
rxn47471_c: Cotransport of L-methionine and H+ | 2 L-Methionine [extracellular] + 2 H+ [extracellular] ⇌ 2 L-Methionine [cytosol] + 2 H+ [cytosol] | several | - | - | -
rxn08377_c: deoxyuridine transport via diffusion (extracellular to periplasm) | Deoxyuridine [extracellular] ⇌ Deoxyuridine [cytosol] | several | - | - | -
rxn09339_c: L-tyrosine transport via diffusion (extracellular to periplasm) | L-Tyrosine [extracellular] ⇌ L-Tyrosine [cytosol] | several | - | - | -
rxn05166_c: Rxnbwi-115367.Ce | Co2+ [extracellular] + H2O [extracellular] + ATP [cytosol] ⇌ ADP [cytosol] + Phosphate [cytosol] + H+ [cytosol] + Co2+ [cytosol] | several | - | - | -
rxn38796_c: Folate Transport (Plastidial Membrane) | Folate [extracellular] ⇌ Folate [cytosol] | several | - | - | -
rxn08186_c: calcium (Ca+2) transport via diffusion (extracellular to periplasm) | Ca2+ [extracellular] ⇌ Ca2+ [cytosol] | several | - | - | -
rxn32502_c: - | L-Glutamate [extracellular] + L-Proline [extracellular] ⇌ L-Glutamate [cytosol] + L-Proline [cytosol] | several | - | - | -
rxn08233_c: Chloride/Proton Antiport | 2 Cl- [extracellular] + H+ [extracellular] ⇌ H+ [cytosol] + 2 Cl- [cytosol] | several | - | - | -
rxn05168_c: Nonpolar-Amino-Acid-Transporting Atpase | L-Valine [extracellular] + H2O [extracellular] + ATP [cytosol] → ADP [cytosol] + Phosphate [cytosol] + H+ [cytosol] + L-Valine [cytosol] | several | 3.6.3.22 | - | -
rxn40745_c: Cotransport of L-phenylalanine and H+ | 2 L-Phenylalanine [extracellular] + 2 H+ [extracellular] ⇌ 2 L-Phenylalanine [cytosol] + 2 H+ [cytosol] | several | - | - | -
rxn31584_c: Light_rxn_1 | 2 NADPH [cytosol] + O2 [cytosol] + 14 H+ [cytosol] → 2 H2O [extracellular] + 2 NADP [cytosol] + 12 H+ [extracellular] | several | - | - | -
rxn05222_c: tryptophan uptake | L-Tryptophan [extracellular] ⇌ L-Tryptophan [cytosol] | several | - | - | -
rxn44825_c: Cotransport of L-histidine and H+ | 2 H+ [extracellular] + 2 L-Histidine [extracellular] ⇌ 2 H+ [cytosol] + 2 L-Histidine [cytosol] | several | - | - | -
rxn10867_c: Nicotinamide Transport | Nicotinamide [extracellular] ⇌ Nicotinamide [cytosol] | several | - | - | -
rxn05224_c: Riboflavin permease | Riboflavin [extracellular] ⇌ Riboflavin [cytosol] | several | - | - | -
rxn42988_c: Cotransport of L-serine and H+ | 2 L-Serine [extracellular] + 2 H+ [extracellular] ⇌ 2 L-Serine [cytosol] + 2 H+ [cytosol] | several | - | - | -
rxn47074_c: Cotransport of L-cysteine and H+ | 2 H+ [extracellular] + 2 L-Cysteine [extracellular] ⇌ 2 H+ [cytosol] + 2 L-Cysteine [cytosol] | several | - | - | -
rxn27379_c: sodium independent glutamine/arginine exchange | L-Arginine [extracellular] + L-Glutamine [extracellular] ⇌ L-Arginine [cytosol] + L-Glutamine [cytosol] | several | - | - | -
rxn42058_c: Cotransport of L-glycine and H+ | 2 Glycine [extracellular] + 2 H+ [extracellular] ⇌ 2 Glycine [cytosol] + 2 H+ [cytosol] | several | - | - | -
rxn05305_c: L-Lysine Transport Out Via Proton Antiport Reversible | L-Lysine [extracellular] + H+ [extracellular] ⇌ L-Lysine [cytosol] + H+ [cytosol] | several | - | - | -
rxn09307_c: L-threonine transport via diffusion (extracellular to periplasm) | L-Threonine [extracellular] ⇌ L-Threonine [cytosol] | several | - | - | -
rxn08169_c: Aspartate transport via proton symport (2 H) (periplasm) | L-Aspartate [extracellular] + 2 H+ [extracellular] ⇌ L-Aspartate [cytosol] + 2 H+ [cytosol] | several | - | - | -
rxn05508_c: Trans-Rxnbwi-115637.Ce.Maizeexp.Asn_Asn | H+ [extracellular] + L-Asparagine [extracellular] ⇌ H+ [cytosol] + L-Asparagine [cytosol] | several | - | - | -
rxn05244_c: Trans-Rxnbwi-115637.Ce.Maizeexp.Ile_Ile | H+ [extracellular] + L-Isoleucine [extracellular] ⇌ H+ [cytosol] + L-Isoleucine [cytosol] | several | - | - | -
rxn47859_c: Cotransport of L-alanine and H+ | 2 L-Alanine [extracellular] + 2 H+ [extracellular] ⇌ 2 L-Alanine [cytosol] + 2 H+ [cytosol] | several | - | - | -